693988.0 (lanl/friendlyNets): D-Glutamine and D-glutamate metabolism
Organism: Bilophila sp. 4_1_30
3 reactions and 3 genes.
The model file names no subsystems; reactions are grouped by the subsystem or pathway that their identifiers have in BiGG, VMH, KEGG or MetaCyc, so a group may be only a fragment of its pathway.

1. UDP-N-acetylmuramate:L-alanine ligase (ADP-forming) (rxn02286_c0), EC 6.3.2.8
   UDP-MurNAc + ATP + L-Alanine => UDP-N-acetylmuramoyl-L-alanine + ADP + Phosphate + H+  (cytosol)
   Genes: EGW42273.1

2. UDP-N-acetylmuramoyl-L-alanine:D-glutamate ligase(ADP-forming) (rxn02008_c0), EC 6.3.2.9
   D-Glutamate + ATP + UDP-N-acetylmuramoyl-L-alanine => ADP + Phosphate + H+ + UDP-N-acetylmuramoyl-L-alanyl-D-glutamate  (cytosol)
   Genes: EGW42276.1

3. glutamate racemase (rxn00193_c0), EC 5.1.1.3
   L-Glutamate <=> D-Glutamate  (cytosol)
   Genes: EGW45520.1

Genes: EGW42273.1, EGW42276.1, EGW45520.1